One subsystem of blankName (QuantitativeBiology/ai-hackathon-humangem), a genome-scale metabolic model of Homo sapiens: 48 reactions and 11 genes (part 1 of 2).

1. 1-acylglycerol acylhydrolase, EC 3.1.1.23
   1-acylglycerol-VLDL pool + H2O → glycerol + fatty acid-VLDL pool  (cytosol)
   Genes: MGLL or ABHD12 or ABHD6

2. MAR00011
   0.5 fatty acid-chylomicron pool + 0.5 fatty acid-VLDL pool → fatty acid-uptake pool  (extracellular)

3. MAR00012
   fatty acid-uptake pool → 0.0001 (10Z)-heptadecenoic acid + 0.0001 (11Z,14Z)-eicosadienoic acid + 0.0001 (11Z,14Z,17Z)-eicosatrienoic acid + 0.0001 (13Z)-eicosenoic acid + 0.0001 (13Z)-octadecenoic acid + 0.0001 (13Z,16Z)-docosadienoic acid + 0.0001 (4Z,7Z,10Z,13Z,16Z)-DPA + 0.0001 (6Z,9Z)-octadecadienoic acid + 0.0001 (6Z,9Z,12Z,15Z,18Z)-TPA + 0.0001 (6Z,9Z,12Z,15Z,18Z,21Z)-THA + 0.0001 (7Z)-octadecenoic acid + 0.0001 (7Z)-tetradecenoic acid + 0.0001 (9E)-tetradecenoic acid + 0.0001 (9Z,12Z,15Z,18Z)-TTA + 0.0001 (9Z,12Z,15Z,18Z,21Z)-TPA + 0.0001 10,13,16,19-docosatetraenoic acid + 0.0001 10,13,16-docosatriynoic acid + 0.0001 12,15,18,21-tetracosatetraenoic acid + 0.0001 13,16,19-docosatrienoic acid + 0.0001 7-palmitoleic acid + 0.0001 8,11-eicosadienoic acid + 0.0001 9-eicosenoic acid + 0.0001 9-heptadecylenic acid + 0.0001 adrenic acid + 0.0082 arachidonate + 0.0001 behenic acid + 0.0001 cerotic acid + 0.0001 cis-cetoleic acid + 0.0001 cis-erucic acid + 0.0001 cis-gondoic acid + 0.0001 cis-vaccenic acid + 0.0041 DHA + 0.002 dihomo-gamma-linolenate + 0.0001 DPA + 0.0001 eicosanoate + 0.0001 elaidate + 0.001 EPA + 0.0001 gamma-linolenate + 0.0001 heneicosanoic acid + 0.0001 lauric acid + 0.0001 lignocerate + 0.1535 linoleate + 0.0092 linolenate + 0.0001 margaric acid + 0.0001 mead acid + 0.0338 myristic acid + 0.0001 nervonic acid + 0.0001 nonadecylic acid + 0.3837 oleate + 0.0001 omega-3-arachidonic acid + 0.3015 palmitate + 0.0522 palmitolate + 0.0001 pentadecylic acid + 0.0001 physeteric acid + 0.046 stearate + 0.0001 stearidonic acid + 0.0001 tricosanoic acid + 0.0001 tridecylic acid + 0.0001 ximenic acid  (extracellular)

4. MAR00013, EC 3.1.1.34
   HDL → 20 cholesterol + 160 cholesterol-ester pool + HDL remnant  (extracellular)
   Genes: LPL

5. MAR00014, EC 3.1.1.34
   LDL → 680 cholesterol + 1515 cholesterol-ester pool + LDL remnant  (extracellular)
   Genes: LPL

6. MAR00477
   2 bile-PC pool + PC-LD pool + PE-LD pool → phospholipids extracellular pool  (extracellular)

7. MAR00685
   fatty acid-LD-TG1 pool (liver tissue) → 0.0001 (10Z)-heptadecenoic acid + 0.0001 (11Z,14Z)-eicosadienoic acid + 0.0001 (11Z,14Z,17Z)-eicosatrienoic acid + 0.0001 (13Z)-eicosenoic acid + 0.0001 (13Z)-octadecenoic acid + 0.0001 (13Z,16Z)-docosadienoic acid + 0.0001 (4Z,7Z,10Z,13Z,16Z)-DPA + 0.0001 (6Z,9Z)-octadecadienoic acid + 0.0001 (6Z,9Z,12Z,15Z,18Z)-TPA + 0.0001 (6Z,9Z,12Z,15Z,18Z,21Z)-THA + 0.0001 (7Z)-octadecenoic acid + 0.0001 (7Z)-tetradecenoic acid + 0.0001 (9E)-tetradecenoic acid + 0.0001 (9Z,12Z,15Z,18Z)-TTA + 0.0001 (9Z,12Z,15Z,18Z,21Z)-TPA + 0.0001 10,13,16,19-docosatetraenoic acid + 0.0001 10,13,16-docosatriynoic acid + 0.0001 12,15,18,21-tetracosatetraenoic acid + 0.0001 13,16,19-docosatrienoic acid + 0.0001 7-palmitoleic acid + 0.0001 8,11-eicosadienoic acid + 0.0001 9-eicosenoic acid + 0.0001 9-heptadecylenic acid + 0.0001 adrenic acid + 0.0024 arachidonate + 0.0001 behenic acid + 0.0001 cerotic acid + 0.0001 cis-cetoleic acid + 0.0001 cis-erucic acid + 0.0001 cis-gondoic acid + 0.0208 cis-vaccenic acid + 0.0005 DHA + 0.0013 dihomo-gamma-linolenate + 0.0017 DPA + 0.0001 eicosanoate + 0.0001 elaidate + 0.0013 EPA + 0.0048 gamma-linolenate + 0.0001 heneicosanoic acid + 0.0001 lauric acid + 0.0001 lignocerate + 0.0741 linoleate + 0.0037 linolenate + 0.0001 margaric acid + 0.0001 mead acid + 0.0096 myristic acid + 0.0001 nervonic acid + 0.0001 nonadecylic acid + 0.122 oleate + 0.0001 omega-3-arachidonic acid + 0.64 palmitate + 0.0286 palmitolate + 0.0001 pentadecylic acid + 0.0001 physeteric acid + 0.082 stearate + 0.0028 stearidonic acid + 0.0001 tricosanoic acid + 0.0001 tridecylic acid + 0.0001 ximenic acid  (cytosol)
   Evidence: PMID 16137923

8. MAR00688
   fatty acid-LD-PC pool (liver tissue) ⇌ 0.0005 (10Z)-heptadecenoic acid + 0.0005 (11Z,14Z)-eicosadienoic acid + 0.0005 (11Z,14Z,17Z)-eicosatrienoic acid + 0.0005 (13Z)-eicosenoic acid + 0.0005 (13Z)-octadecenoic acid + 0.0005 (13Z,16Z)-docosadienoic acid + 0.0039 (4Z,7Z,10Z,13Z,16Z)-DPA + 0.0005 (6Z,9Z)-octadecadienoic acid + 0.0005 (6Z,9Z,12Z,15Z,18Z)-TPA + 0.0005 (6Z,9Z,12Z,15Z,18Z,21Z)-THA + 0.0005 (7Z)-octadecenoic acid + 0.0005 (7Z)-tetradecenoic acid + 0.0005 (9E)-tetradecenoic acid + 0.0005 (9Z,12Z,15Z,18Z)-TTA + 0.0005 (9Z,12Z,15Z,18Z,21Z)-TPA + 0.0005 10,13,16,19-docosatetraenoic acid + 0.0005 10,13,16-docosatriynoic acid + 0.0005 12,15,18,21-tetracosatetraenoic acid + 0.0005 13,16,19-docosatrienoic acid + 0.0005 7-palmitoleic acid + 0.0005 8,11-eicosadienoic acid + 0.0005 9-eicosenoic acid + 0.0005 9-heptadecylenic acid + 0.0011 adrenic acid + 0.0709 arachidonate + 0.0005 behenic acid + 0.0005 cerotic acid + 0.0005 cis-cetoleic acid + 0.0005 cis-erucic acid + 0.0005 cis-gondoic acid + 0.0271 cis-vaccenic acid + 0.0252 DHA + 0.0228 dihomo-gamma-linolenate + 0.0056 DPA + 0.0005 eicosanoate + 0.0005 elaidate + 0.0109 EPA + 0.0036 gamma-linolenate + 0.0005 heneicosanoic acid + 0.0005 lauric acid + 0.0005 lignocerate + 0.2479 linoleate + 0.0047 linolenate + 0.0005 margaric acid + 0.0005 mead acid + 0.0054 myristic acid + 0.0005 nervonic acid + 0.0005 nonadecylic acid + 0.1143 oleate + 0.0178 omega-3-arachidonic acid + 0.2781 palmitate + 0.0105 palmitolate + 0.0005 pentadecylic acid + 0.0005 physeteric acid + 0.1271 stearate + 0.0026 stearidonic acid + 0.0005 tricosanoic acid + 0.0005 tridecylic acid + 0.0005 ximenic acid  (cytosol)
   Evidence: PMID 16137923

9. MAR00692
   fatty acid-LD-SM pool (liver tissue) ⇌ 0.002 (10Z)-heptadecenoic acid + 0.002 (11Z,14Z)-eicosadienoic acid + 0.002 (11Z,14Z,17Z)-eicosatrienoic acid + 0.002 (13Z)-eicosenoic acid + 0.002 (13Z)-octadecenoic acid + 0.002 (13Z,16Z)-docosadienoic acid + 0.002 (4Z,7Z,10Z,13Z,16Z)-DPA + 0.002 (6Z,9Z)-octadecadienoic acid + 0.002 (6Z,9Z,12Z,15Z,18Z)-TPA + 0.002 (6Z,9Z,12Z,15Z,18Z,21Z)-THA + 0.002 (7Z)-octadecenoic acid + 0.002 (7Z)-tetradecenoic acid + 0.002 (9E)-tetradecenoic acid + 0.002 (9Z,12Z,15Z,18Z)-TTA + 0.002 (9Z,12Z,15Z,18Z,21Z)-TPA + 0.002 10,13,16,19-docosatetraenoic acid + 0.002 10,13,16-docosatriynoic acid + 0.002 12,15,18,21-tetracosatetraenoic acid + 0.002 13,16,19-docosatrienoic acid + 0.002 7-palmitoleic acid + 0.002 8,11-eicosadienoic acid + 0.002 9-eicosenoic acid + 0.002 9-heptadecylenic acid + 0.002 adrenic acid + 0.0136 arachidonate + 0.002 behenic acid + 0.002 cerotic acid + 0.002 cis-cetoleic acid + 0.002 cis-erucic acid + 0.002 cis-gondoic acid + 0.0453 cis-vaccenic acid + 0.003 DHA + 0.002 dihomo-gamma-linolenate + 0.002 DPA + 0.002 eicosanoate + 0.002 elaidate + 0.0068 EPA + 0.002 gamma-linolenate + 0.002 heneicosanoic acid + 0.002 lauric acid + 0.002 lignocerate + 0.025 linoleate + 0.0075 linolenate + 0.002 margaric acid + 0.002 mead acid + 0.011 myristic acid + 0.002 nervonic acid + 0.002 nonadecylic acid + 0.061 oleate + 0.002 omega-3-arachidonic acid + 0.557 palmitate + 0.0358 palmitolate + 0.002 pentadecylic acid + 0.002 physeteric acid + 0.138 stearate + 0.002 stearidonic acid + 0.002 tricosanoic acid + 0.002 tridecylic acid + 0.002 ximenic acid  (cytosol)
   Evidence: PMID 16137923

10. Fatty acid pool formation and breakdown
   fatty acid pool ⇌ 0.0004 (10Z)-heptadecenoic acid + 0.0004 (11Z,14Z)-eicosadienoic acid + 0.0004 (11Z,14Z,17Z)-eicosatrienoic acid + 0.0004 (13Z)-eicosenoic acid + 0.0004 (13Z)-octadecenoic acid + 0.0004 (13Z,16Z)-docosadienoic acid + 0.0038 (4Z,7Z,10Z,13Z,16Z)-DPA + 0.0004 (6Z,9Z)-octadecadienoic acid + 0.0004 (6Z,9Z,12Z,15Z,18Z)-TPA + 0.0004 (6Z,9Z,12Z,15Z,18Z,21Z)-THA + 0.0004 (7Z)-octadecenoic acid + 0.0004 (7Z)-tetradecenoic acid + 0.0004 (9E)-tetradecenoic acid + 0.0004 (9Z,12Z,15Z,18Z)-TTA + 0.0004 (9Z,12Z,15Z,18Z,21Z)-TPA + 0.0004 10,13,16,19-docosatetraenoic acid + 0.0004 10,13,16-docosatriynoic acid + 0.0004 12,15,18,21-tetracosatetraenoic acid + 0.0004 13,16,19-docosatrienoic acid + 0.0004 7-palmitoleic acid + 0.0004 8,11-eicosadienoic acid + 0.0004 9-eicosenoic acid + 0.0004 9-heptadecylenic acid + 0.0014 adrenic acid + 0.1083 arachidonate + 0.0004 behenic acid + 0.0004 cerotic acid + 0.0004 cis-cetoleic acid + 0.0004 cis-erucic acid + 0.0004 cis-gondoic acid + 0.025 cis-vaccenic acid + 0.0278 DHA + 0.0215 dihomo-gamma-linolenate + 0.0059 DPA + 0.0004 eicosanoate + 0.0004 elaidate + 0.0116 EPA + 0.0029 gamma-linolenate + 0.0004 heneicosanoic acid + 0.0004 lauric acid + 0.0004 lignocerate + 0.1915 linoleate + 0.0084 linolenate + 0.0004 margaric acid + 0.0004 mead acid + 0.0133 myristic acid + 0.0004 nervonic acid + 0.0004 nonadecylic acid + 0.1545 oleate + 0.0115 omega-3-arachidonic acid + 0.222 palmitate + 0.0219 palmitolate + 0.0004 pentadecylic acid + 0.0004 physeteric acid + 0.1498 stearate + 0.0025 stearidonic acid + 0.0004 tricosanoic acid + 0.0004 tridecylic acid + 0.0004 ximenic acid  (cytosol)

11. MAR00686
   fatty acid-LD-TG2 pool (liver tissue) → 0.0001 (10Z)-heptadecenoic acid + 0.0001 (11Z,14Z)-eicosadienoic acid + 0.0001 (11Z,14Z,17Z)-eicosatrienoic acid + 0.0001 (13Z)-eicosenoic acid + 0.0001 (13Z)-octadecenoic acid + 0.0001 (13Z,16Z)-docosadienoic acid + 0.0016 (4Z,7Z,10Z,13Z,16Z)-DPA + 0.0001 (6Z,9Z)-octadecadienoic acid + 0.0001 (6Z,9Z,12Z,15Z,18Z)-TPA + 0.0001 (6Z,9Z,12Z,15Z,18Z,21Z)-THA + 0.0001 (7Z)-octadecenoic acid + 0.0001 (7Z)-tetradecenoic acid + 0.0001 (9E)-tetradecenoic acid + 0.0001 (9Z,12Z,15Z,18Z)-TTA + 0.0001 (9Z,12Z,15Z,18Z,21Z)-TPA + 0.0001 10,13,16,19-docosatetraenoic acid + 0.0001 10,13,16-docosatriynoic acid + 0.0001 12,15,18,21-tetracosatetraenoic acid + 0.0001 13,16,19-docosatrienoic acid + 0.0001 7-palmitoleic acid + 0.0001 8,11-eicosadienoic acid + 0.0001 9-eicosenoic acid + 0.0001 9-heptadecylenic acid + 0.0032 adrenic acid + 0.0521 arachidonate + 0.0001 behenic acid + 0.0001 cerotic acid + 0.0001 cis-cetoleic acid + 0.0001 cis-erucic acid + 0.0001 cis-gondoic acid + 0.0217 cis-vaccenic acid + 0.0081 DHA + 0.0023 dihomo-gamma-linolenate + 0.0018 DPA + 0.0001 eicosanoate + 0.0001 elaidate + 0.0003 EPA + 0.003 gamma-linolenate + 0.0001 heneicosanoic acid + 0.0001 lauric acid + 0.0001 lignocerate + 0.281 linoleate + 0.0119 linolenate + 0.0001 margaric acid + 0.0001 mead acid + 0.0024 myristic acid + 0.0001 nervonic acid + 0.0001 nonadecylic acid + 0.4226 oleate + 0.0001 omega-3-arachidonic acid + 0.12 palmitate + 0.0229 palmitolate + 0.0001 pentadecylic acid + 0.0001 physeteric acid + 0.0384 stearate + 0.0025 stearidonic acid + 0.0001 tricosanoic acid + 0.0001 tridecylic acid + 0.0001 ximenic acid  (cytosol)
   Evidence: PMID 16137923

12. MAR00687
   fatty acid-LD-TG3 pool (liver tissue) → 0.0001 (10Z)-heptadecenoic acid + 0.0001 (11Z,14Z)-eicosadienoic acid + 0.0001 (11Z,14Z,17Z)-eicosatrienoic acid + 0.0001 (13Z)-eicosenoic acid + 0.0001 (13Z)-octadecenoic acid + 0.0001 (13Z,16Z)-docosadienoic acid + 0.0011 (4Z,7Z,10Z,13Z,16Z)-DPA + 0.0001 (6Z,9Z)-octadecadienoic acid + 0.0001 (6Z,9Z,12Z,15Z,18Z)-TPA + 0.0001 (6Z,9Z,12Z,15Z,18Z,21Z)-THA + 0.0001 (7Z)-octadecenoic acid + 0.0001 (7Z)-tetradecenoic acid + 0.0001 (9E)-tetradecenoic acid + 0.0001 (9Z,12Z,15Z,18Z)-TTA + 0.0001 (9Z,12Z,15Z,18Z,21Z)-TPA + 0.0001 10,13,16,19-docosatetraenoic acid + 0.0001 10,13,16-docosatriynoic acid + 0.0001 12,15,18,21-tetracosatetraenoic acid + 0.0001 13,16,19-docosatrienoic acid + 0.0001 7-palmitoleic acid + 0.0001 8,11-eicosadienoic acid + 0.0001 9-eicosenoic acid + 0.0001 9-heptadecylenic acid + 0.0022 adrenic acid + 0.0264 arachidonate + 0.0001 behenic acid + 0.0001 cerotic acid + 0.0001 cis-cetoleic acid + 0.0001 cis-erucic acid + 0.0001 cis-gondoic acid + 0.0194 cis-vaccenic acid + 0.0221 DHA + 0.0141 dihomo-gamma-linolenate + 0.0038 DPA + 0.0001 eicosanoate + 0.0001 elaidate + 0.0035 EPA + 0.0081 gamma-linolenate + 0.0001 heneicosanoic acid + 0.0001 lauric acid + 0.0001 lignocerate + 0.278 linoleate + 0.0023 linolenate + 0.0001 margaric acid + 0.0001 mead acid + 0.003 myristic acid + 0.0001 nervonic acid + 0.0001 nonadecylic acid + 0.4519 oleate + 0.0001 omega-3-arachidonic acid + 0.0849 palmitate + 0.014 palmitolate + 0.0001 pentadecylic acid + 0.0001 physeteric acid + 0.0584 stearate + 0.0026 stearidonic acid + 0.0001 tricosanoic acid + 0.0001 tridecylic acid + 0.0001 ximenic acid  (cytosol)
   Evidence: PMID 16137923

13. MAR00689
   fatty acid-LD-PE pool (liver tissue) → 0.0005 (10Z)-heptadecenoic acid + 0.0005 (11Z,14Z)-eicosadienoic acid + 0.0005 (11Z,14Z,17Z)-eicosatrienoic acid + 0.0005 (13Z)-eicosenoic acid + 0.0005 (13Z)-octadecenoic acid + 0.0005 (13Z,16Z)-docosadienoic acid + 0.0052 (4Z,7Z,10Z,13Z,16Z)-DPA + 0.0005 (6Z,9Z)-octadecadienoic acid + 0.0005 (6Z,9Z,12Z,15Z,18Z)-TPA + 0.0005 (6Z,9Z,12Z,15Z,18Z,21Z)-THA + 0.0005 (7Z)-octadecenoic acid + 0.0005 (7Z)-tetradecenoic acid + 0.0005 (9E)-tetradecenoic acid + 0.0005 (9Z,12Z,15Z,18Z)-TTA + 0.0005 (9Z,12Z,15Z,18Z,21Z)-TPA + 0.0005 10,13,16,19-docosatetraenoic acid + 0.0005 10,13,16-docosatriynoic acid + 0.0005 12,15,18,21-tetracosatetraenoic acid + 0.0005 13,16,19-docosatrienoic acid + 0.0005 7-palmitoleic acid + 0.0005 8,11-eicosadienoic acid + 0.0005 9-eicosenoic acid + 0.0005 9-heptadecylenic acid + 0.0007 adrenic acid + 0.2125 arachidonate + 0.0005 behenic acid + 0.0005 cerotic acid + 0.0005 cis-cetoleic acid + 0.0005 cis-erucic acid + 0.0005 cis-gondoic acid + 0.0285 cis-vaccenic acid + 0.0459 DHA + 0.0411 dihomo-gamma-linolenate + 0.0067 DPA + 0.0005 eicosanoate + 0.0005 elaidate + 0.0221 EPA + 0.0011 gamma-linolenate + 0.0005 heneicosanoic acid + 0.0005 lauric acid + 0.0005 lignocerate + 0.1312 linoleate + 0.0166 linolenate + 0.0005 margaric acid + 0.0005 mead acid + 0.0319 myristic acid + 0.0005 nervonic acid + 0.0005 nonadecylic acid + 0.0619 oleate + 0.0163 omega-3-arachidonic acid + 0.1243 palmitate + 0.0327 palmitolate + 0.0005 pentadecylic acid + 0.0005 physeteric acid + 0.1983 stearate + 0.0025 stearidonic acid + 0.0005 tricosanoic acid + 0.0005 tridecylic acid + 0.0005 ximenic acid  (cytosol)
   Evidence: PMID 16137923

14. MAR00690
   fatty acid-LD-PS pool (liver tissue) → 0.0005 (10Z)-heptadecenoic acid + 0.0005 (11Z,14Z)-eicosadienoic acid + 0.0005 (11Z,14Z,17Z)-eicosatrienoic acid + 0.0005 (13Z)-eicosenoic acid + 0.0005 (13Z)-octadecenoic acid + 0.0005 (13Z,16Z)-docosadienoic acid + 0.0055 (4Z,7Z,10Z,13Z,16Z)-DPA + 0.0005 (6Z,9Z)-octadecadienoic acid + 0.0005 (6Z,9Z,12Z,15Z,18Z)-TPA + 0.0005 (6Z,9Z,12Z,15Z,18Z,21Z)-THA + 0.0005 (7Z)-octadecenoic acid + 0.0005 (7Z)-tetradecenoic acid + 0.0005 (9E)-tetradecenoic acid + 0.0005 (9Z,12Z,15Z,18Z)-TTA + 0.0005 (9Z,12Z,15Z,18Z,21Z)-TPA + 0.0005 10,13,16,19-docosatetraenoic acid + 0.0005 10,13,16-docosatriynoic acid + 0.0005 12,15,18,21-tetracosatetraenoic acid + 0.0005 13,16,19-docosatrienoic acid + 0.0005 7-palmitoleic acid + 0.0005 8,11-eicosadienoic acid + 0.0005 9-eicosenoic acid + 0.0005 9-heptadecylenic acid + 0.0043 adrenic acid + 0.2005 arachidonate + 0.0005 behenic acid + 0.0005 cerotic acid + 0.0005 cis-cetoleic acid + 0.0005 cis-erucic acid + 0.0005 cis-gondoic acid + 0.0131 cis-vaccenic acid + 0.0931 DHA + 0.0089 dihomo-gamma-linolenate + 0.0329 DPA + 0.0005 eicosanoate + 0.0005 elaidate + 0.0286 EPA + 0.0011 gamma-linolenate + 0.0005 heneicosanoic acid + 0.0005 lauric acid + 0.0005 lignocerate + 0.0177 linoleate + 0.0035 linolenate + 0.0005 margaric acid + 0.0005 mead acid + 0.0055 myristic acid + 0.0005 nervonic acid + 0.0005 nonadecylic acid + 0.0323 oleate + 0.0174 omega-3-arachidonic acid + 0.0337 palmitate + 0.0058 palmitolate + 0.0005 pentadecylic acid + 0.0005 physeteric acid + 0.4731 stearate + 0.0025 stearidonic acid + 0.0005 tricosanoic acid + 0.0005 tridecylic acid + 0.0005 ximenic acid  (cytosol)
   Evidence: PMID 16137923

15. MAR00691
   fatty acid-LD-PI pool (liver tissue) → 0.0005 (10Z)-heptadecenoic acid + 0.0005 (11Z,14Z)-eicosadienoic acid + 0.0005 (11Z,14Z,17Z)-eicosatrienoic acid + 0.0005 (13Z)-eicosenoic acid + 0.0005 (13Z)-octadecenoic acid + 0.0005 (13Z,16Z)-docosadienoic acid + 0.0124 (4Z,7Z,10Z,13Z,16Z)-DPA + 0.0005 (6Z,9Z)-octadecadienoic acid + 0.0005 (6Z,9Z,12Z,15Z,18Z)-TPA + 0.0005 (6Z,9Z,12Z,15Z,18Z,21Z)-THA + 0.0005 (7Z)-octadecenoic acid + 0.0005 (7Z)-tetradecenoic acid + 0.0005 (9E)-tetradecenoic acid + 0.0005 (9Z,12Z,15Z,18Z)-TTA + 0.0005 (9Z,12Z,15Z,18Z,21Z)-TPA + 0.0005 10,13,16,19-docosatetraenoic acid + 0.0005 10,13,16-docosatriynoic acid + 0.0005 12,15,18,21-tetracosatetraenoic acid + 0.0005 13,16,19-docosatrienoic acid + 0.0005 7-palmitoleic acid + 0.0005 8,11-eicosadienoic acid + 0.0005 9-eicosenoic acid + 0.0005 9-heptadecylenic acid + 0.0031 adrenic acid + 0.2118 arachidonate + 0.0005 behenic acid + 0.0005 cerotic acid + 0.0005 cis-cetoleic acid + 0.0005 cis-erucic acid + 0.0005 cis-gondoic acid + 0.0266 cis-vaccenic acid + 0.0269 DHA + 0.0228 dihomo-gamma-linolenate + 0.0101 DPA + 0.0005 eicosanoate + 0.0005 elaidate + 0.0043 EPA + 0.0012 gamma-linolenate + 0.0005 heneicosanoic acid + 0.0005 lauric acid + 0.0005 lignocerate + 0.0678 linoleate + 0.0019 linolenate + 0.0005 margaric acid + 0.0005 mead acid + 0.0056 myristic acid + 0.0005 nervonic acid + 0.0005 nonadecylic acid + 0.136 oleate + 0.0179 omega-3-arachidonic acid + 0.0678 palmitate + 0.0053 palmitolate + 0.0005 pentadecylic acid + 0.0005 physeteric acid + 0.3553 stearate + 0.0027 stearidonic acid + 0.0005 tricosanoic acid + 0.0005 tridecylic acid + 0.0005 ximenic acid  (cytosol)
   Evidence: PMID 16137923

16. MAR01185
   4(R)-hydroxy-dodec-(6Z)-enoate + CoA → (2E)-dodecenoyl-CoA + H+ + O2  (mitochondria)

17. MAR01227
   4(S)-hydroxy-dodec-(6Z)-enoate + CoA → (2E)-dodecenoyl-CoA + H+ + O2  (mitochondria)

18. MAR05233
   HDL remnant → 2 apoA1 + 30 H+ + 90 PC-LD pool + 25 PE-LD pool + 30 PS-LD pool + 75 SM pool  (lysosome)

19. MAR05234
   2 apoA1 + 20 cholesterol + 160 cholesterol-ester pool + 30 H+ + 90 PC-LD pool + 25 PE-LD pool + 30 PS-LD pool + 75 SM pool → HDL  (endoplasmic reticulum)

20. MAR05238
   LDL remnant → 25 2-lysolecithin pool + apoB100 + 110 CDP-diacylglycerol-LD-PI pool + 220 H+ + 425 PC-LD pool + 30 PE-LD pool + 160 SM pool  (lysosome)

21. MAR05239
   25 2-lysolecithin pool + apoB100 + 110 CDP-diacylglycerol-LD-PI pool + 680 cholesterol + 1515 cholesterol-ester pool + 220 H+ + 425 PC-LD pool + 30 PE-LD pool + 160 SM pool → LDL  (endoplasmic reticulum)

22. MAR05243
   VLDL remnant → 165 2-lysolecithin pool + apoB100 + 7 apoE + 500 cholesterol + 1645 cholesterol-ester pool + H+ + 2165 PC-LD pool + 185 PE-LD pool + PI pool + 755 SM pool  (lysosome)

23. cholesterol-ester pool formation and breakdown
   cholesterol-ester pool ⇌ 0.0004 cholesterol-ester-10,13,16,19-docosa + 0.0004 cholesterol-ester-10,13,16-docosa + 0.0004 cholesterol-ester-10-hepta + 0.0004 cholesterol-ester-11,14,17-eico + 0.0004 cholesterol-ester-11,14-eicosa + 0.0004 cholesterol-ester-11-docose + 0.0004 cholesterol-ester-11-eico + 0.0004 cholesterol-ester-12,15,18,21-tetracosa + 0.0004 cholesterol-ester-13,16,19-doco + 0.0004 cholesterol-ester-13,16-docosa + 0.0004 cholesterol-ester-13-docose + 0.0004 cholesterol-ester-13-eicose + 0.0004 cholesterol-ester-13-octade + 0.0004 cholesterol-ester-15-tetra + 0.0278 cholesterol-ester-4,7,10,13,16,19-doco + 0.0038 cholesterol-ester-4,7,10,13,16-docosa + 0.0116 cholesterol-ester-5,8,11,14,17-eico + 0.0004 cholesterol-ester-5,8,11-eico + 0.0004 cholesterol-ester-5-tetra + 0.0004 cholesterol-ester-6,9,12,15,18,21-tetra + 0.0004 cholesterol-ester-6,9,12,15,18-tetraco + 0.0025 cholesterol-ester-6,9,12,15-octa + 0.0004 cholesterol-ester-6,9-octa + 0.0059 cholesterol-ester-7,10,13,16,19-docosa + 0.0014 cholesterol-ester-7,10,13,16-docosa + 0.0004 cholesterol-ester-7-hexa + 0.0004 cholesterol-ester-7-octade + 0.0004 cholesterol-ester-7-tetrade + 0.0115 cholesterol-ester-8,11,14,17-eico + 0.0004 cholesterol-ester-8,11-eico + 0.0004 cholesterol-ester-9,12,15,18,21-tetra + 0.0004 cholesterol-ester-9,12,15,18-tetraco + 0.0004 cholesterol-ester-9-eicose + 0.0004 cholesterol-ester-9-heptade + 0.0004 cholesterol-ester-9-octa + 0.0004 cholesterol-ester-9-tetrade + 0.1083 cholesterol-ester-arach + 0.025 cholesterol-ester-cis-vac + 0.0215 cholesterol-ester-dihomo-gamma + 0.0004 cholesterol-ester-docosa + 0.0004 cholesterol-ester-eico + 0.0029 cholesterol-ester-gamma-lin + 0.0004 cholesterol-ester-heneico + 0.0004 cholesterol-ester-hepta + 0.0004 cholesterol-ester-hexacosa + 0.0004 cholesterol-ester-hexecose + 0.0004 cholesterol-ester-laur + 0.1915 cholesterol-ester-lin + 0.0084 cholesterol-ester-linolen + 0.0133 cholesterol-ester-myrist + 0.0004 cholesterol-ester-nanode + 0.1545 cholesterol-ester-ol + 0.222 cholesterol-ester-palm + 0.0219 cholesterol-ester-palmn + 0.0004 cholesterol-ester-penta + 0.1498 cholesterol-ester-stea + 0.0004 cholesterol-ester-tetraco + 0.0004 cholesterol-ester-trico + 0.0004 cholesterol-ester-tridec  (lysosome)

24. MAR05244
   165 2-lysolecithin pool + apoB100 + 7 apoE + 500 cholesterol + 1645 cholesterol-ester pool + H+ + 2165 PC-LD pool + 185 PE-LD pool + PI pool + 755 SM pool + 10385 TAG-VLDL pool → VLDL  (endoplasmic reticulum)

25. MAR05247
   chylomicron remnant → 2-lysolecithin pool + apoB48 + apoE + 2 cholesterol + 3 cholesterol-ester pool + 2 H+ + PC-LD pool + PE-LD pool + PI pool + PS-LD pool + SM pool + 90 TAG-chylomicron pool  (lysosome)

26. MAR05257
   fatty acid-LD-PC pool (liver tissue) → 0.0005 (10Z)-heptadecenoic acid + 0.0005 (11Z,14Z)-eicosadienoic acid + 0.0005 (11Z,14Z,17Z)-eicosatrienoic acid + 0.0005 (13Z)-eicosenoic acid + 0.0005 (13Z)-octadecenoic acid + 0.0005 (13Z,16Z)-docosadienoic acid + 0.0039 (4Z,7Z,10Z,13Z,16Z)-DPA + 0.0005 (6Z,9Z)-octadecadienoic acid + 0.0005 (6Z,9Z,12Z,15Z,18Z)-TPA + 0.0005 (6Z,9Z,12Z,15Z,18Z,21Z)-THA + 0.0005 (7Z)-octadecenoic acid + 0.0005 (7Z)-tetradecenoic acid + 0.0005 (9E)-tetradecenoic acid + 0.0005 (9Z,12Z,15Z,18Z)-TTA + 0.0005 (9Z,12Z,15Z,18Z,21Z)-TPA + 0.0005 10,13,16,19-docosatetraenoic acid + 0.0005 10,13,16-docosatriynoic acid + 0.0005 12,15,18,21-tetracosatetraenoic acid + 0.0005 13,16,19-docosatrienoic acid + 0.0005 7-palmitoleic acid + 0.0005 8,11-eicosadienoic acid + 0.0005 9-eicosenoic acid + 0.0005 9-heptadecylenic acid + 0.0011 adrenic acid + 0.0709 arachidonate + 0.0005 behenic acid + 0.0005 cerotic acid + 0.0005 cis-cetoleic acid + 0.0005 cis-erucic acid + 0.0005 cis-gondoic acid + 0.0271 cis-vaccenic acid + 0.0252 DHA + 0.0228 dihomo-gamma-linolenate + 0.0056 DPA + 0.0005 eicosanoate + 0.0005 elaidate + 0.0109 EPA + 0.0036 gamma-linolenate + 0.0005 heneicosanoic acid + 0.0005 lauric acid + 0.0005 lignocerate + 0.2479 linoleate + 0.0047 linolenate + 0.0005 margaric acid + 0.0005 mead acid + 0.0054 myristic acid + 0.0005 nervonic acid + 0.0005 nonadecylic acid + 0.1143 oleate + 0.0178 omega-3-arachidonic acid + 0.2781 palmitate + 0.0105 palmitolate + 0.0005 pentadecylic acid + 0.0005 physeteric acid + 0.1271 stearate + 0.0026 stearidonic acid + 0.0005 tricosanoic acid + 0.0005 tridecylic acid + 0.0005 ximenic acid  (endoplasmic reticulum)
   Evidence: PMID 16137923

27. Fatty acid pool formation and breakdown
   fatty acid pool ⇌ 0.0004 (10Z)-heptadecenoic acid + 0.0004 (11Z,14Z)-eicosadienoic acid + 0.0004 (11Z,14Z,17Z)-eicosatrienoic acid + 0.0004 (13Z)-eicosenoic acid + 0.0004 (13Z)-octadecenoic acid + 0.0004 (13Z,16Z)-docosadienoic acid + 0.0038 (4Z,7Z,10Z,13Z,16Z)-DPA + 0.0004 (6Z,9Z)-octadecadienoic acid + 0.0004 (6Z,9Z,12Z,15Z,18Z)-TPA + 0.0004 (6Z,9Z,12Z,15Z,18Z,21Z)-THA + 0.0004 (7Z)-octadecenoic acid + 0.0004 (7Z)-tetradecenoic acid + 0.0004 (9E)-tetradecenoic acid + 0.0004 (9Z,12Z,15Z,18Z)-TTA + 0.0004 (9Z,12Z,15Z,18Z,21Z)-TPA + 0.0004 10,13,16,19-docosatetraenoic acid + 0.0004 10,13,16-docosatriynoic acid + 0.0004 12,15,18,21-tetracosatetraenoic acid + 0.0004 13,16,19-docosatrienoic acid + 0.0004 7-palmitoleic acid + 0.0004 8,11-eicosadienoic acid + 0.0004 9-eicosenoic acid + 0.0004 9-heptadecylenic acid + 0.0014 adrenic acid + 0.1083 arachidonate + 0.0004 behenic acid + 0.0004 cerotic acid + 0.0004 cis-cetoleic acid + 0.0004 cis-erucic acid + 0.0004 cis-gondoic acid + 0.025 cis-vaccenic acid + 0.0278 DHA + 0.0215 dihomo-gamma-linolenate + 0.0059 DPA + 0.0004 eicosanoate + 0.0004 elaidate + 0.0116 EPA + 0.0029 gamma-linolenate + 0.0004 heneicosanoic acid + 0.0004 lauric acid + 0.0004 lignocerate + 0.1915 linoleate + 0.0084 linolenate + 0.0004 margaric acid + 0.0004 mead acid + 0.0133 myristic acid + 0.0004 nervonic acid + 0.0004 nonadecylic acid + 0.1545 oleate + 0.0115 omega-3-arachidonic acid + 0.222 palmitate + 0.0219 palmitolate + 0.0004 pentadecylic acid + 0.0004 physeteric acid + 0.1498 stearate + 0.0025 stearidonic acid + 0.0004 tricosanoic acid + 0.0004 tridecylic acid + 0.0004 ximenic acid  (endoplasmic reticulum)

28. MAR09022
   TAG-extraction → 0.5 TAG-chylomicron pool + 0.5 TAG-VLDL pool  (extracellular)

29. MAR00031
   0.19 1,2-diacylglycerol-LD-TAG pool + 0.0014 1-acyl-PE pool + 0.0024 1-radyl-2-acyl-sn-glycero-3-phosphocholine + 0.0006 2-lysolecithin pool + 0.005 cholesterol + 0.34 cholesterol-ester pool + 0.0008 O-1-alk-1-enyl-2-acyl-sn-glycero-3-phosphoethanolamine + 0.0092 PC-LD pool + 0.0034 PE-LD pool + 0.0016 PI pool + 0.0002 PS-LD pool + 0.0004 SM pool + 0.44 TAG-LD pool + 0.005 fatty acid pool → lipid droplet  (cytosol)
   Genes: PLIN3 or FITM1 or PLIN2 or PLIN1 or PLIN4 or BSCL2 or FITM2

30. 1-acylglycerol-3-phosphate pool formation and breakdown
   1-acylglycerol-3P pool ⇌ 0.0004 1-acylglycerol-3P-10,13,16,19-doco + 0.0004 1-acylglycerol-3P-10,13,16-docosa + 0.0004 1-acylglycerol-3P-10-heptade + 0.0004 1-acylglycerol-3P-11,14,17-eico + 0.0004 1-acylglycerol-3P-11,14-eicosa + 0.0004 1-acylglycerol-3P-11-docose + 0.0004 1-acylglycerol-3P-11-eico + 0.0004 1-acylglycerol-3P-12,15,18,21-tetra + 0.0004 1-acylglycerol-3P-13,16,19-doco + 0.0004 1-acylglycerol-3P-13,16-docosa + 0.0004 1-acylglycerol-3P-13-docose + 0.0004 1-acylglycerol-3P-13-eicose + 0.0004 1-acylglycerol-3P-13-octade + 0.0004 1-acylglycerol-3P-15-tetra + 0.0278 1-acylglycerol-3P-4,7,10,13,16,19-doco + 0.0038 1-acylglycerol-3P-4,7,10,13,16-docosa + 0.0116 1-acylglycerol-3P-5,8,11,14,17-eico + 0.0004 1-acylglycerol-3P-5,8,11-eico + 0.0004 1-acylglycerol-3P-5-tetrade + 0.0004 1-acylglycerol-3P-6,9,12,15,18,21-tetra + 0.0004 1-acylglycerol-3P-6,9,12,15,18-tetraco + 0.0025 1-acylglycerol-3P-6,9,12,15-octa + 0.0004 1-acylglycerol-3P-6,9-octa + 0.0059 1-acylglycerol-3P-7,10,13,16,19-docosa + 0.0014 1-acylglycerol-3P-7,10,13,16-docosa + 0.0004 1-acylglycerol-3P-7-hexade + 0.0004 1-acylglycerol-3P-7-octade + 0.0004 1-acylglycerol-3P-7-tetrade + 0.0115 1-acylglycerol-3P-8,11,14,17-eico + 0.0004 1-acylglycerol-3P-8,11-eico + 0.0004 1-acylglycerol-3P-9,12,15,18,21-tetra + 0.0004 1-acylglycerol-3P-9,12,15,18-tetraco + 0.0004 1-acylglycerol-3P-9-eicose + 0.0004 1-acylglycerol-3P-9-heptade + 0.0004 1-acylglycerol-3P-9-octade + 0.0004 1-acylglycerol-3P-9-tetrade + 0.1083 1-acylglycerol-3P-arach + 0.025 1-acylglycerol-3P-cis-vac + 0.0215 1-acylglycerol-3P-dihomo-gamma + 0.0004 1-acylglycerol-3P-docosa + 0.0004 1-acylglycerol-3P-eico + 0.0029 1-acylglycerol-3P-gamma-lin + 0.0004 1-acylglycerol-3P-heneico + 0.0004 1-acylglycerol-3P-heptade + 0.0004 1-acylglycerol-3P-hexacosa + 0.0004 1-acylglycerol-3P-hexecose + 0.0004 1-acylglycerol-3P-laur + 0.1915 1-acylglycerol-3P-lin + 0.0084 1-acylglycerol-3P-linolen + 0.0133 1-acylglycerol-3P-myrist + 0.0004 1-acylglycerol-3P-nanode + 0.1545 1-acylglycerol-3P-ol + 0.222 1-acylglycerol-3P-palm + 0.0219 1-acylglycerol-3P-palmn + 0.0004 1-acylglycerol-3P-pentade + 0.1498 1-acylglycerol-3P-stea + 0.0004 1-acylglycerol-3P-tetraco + 0.0004 1-acylglycerol-3P-trico + 0.0004 1-acylglycerol-3P-tridec  (cytosol)

31. MAR00555
   0.0001 1-acylglycerol-3P-10,13,16,19-doco + 0.0001 1-acylglycerol-3P-10,13,16-docosa + 0.0001 1-acylglycerol-3P-10-heptade + 0.0001 1-acylglycerol-3P-11,14,17-eico + 0.0001 1-acylglycerol-3P-11,14-eicosa + 0.0001 1-acylglycerol-3P-11-docose + 0.0001 1-acylglycerol-3P-11-eico + 0.0001 1-acylglycerol-3P-12,15,18,21-tetra + 0.0001 1-acylglycerol-3P-13,16,19-doco + 0.0001 1-acylglycerol-3P-13,16-docosa + 0.0001 1-acylglycerol-3P-13-docose + 0.0001 1-acylglycerol-3P-13-eicose + 0.0001 1-acylglycerol-3P-13-octade + 0.0001 1-acylglycerol-3P-15-tetra + 0.0005 1-acylglycerol-3P-4,7,10,13,16,19-doco + 0.0001 1-acylglycerol-3P-4,7,10,13,16-docosa + 0.0013 1-acylglycerol-3P-5,8,11,14,17-eico + 0.0001 1-acylglycerol-3P-5,8,11-eico + 0.0001 1-acylglycerol-3P-5-tetrade + 0.0001 1-acylglycerol-3P-6,9,12,15,18,21-tetra + 0.0001 1-acylglycerol-3P-6,9,12,15,18-tetraco + 0.0028 1-acylglycerol-3P-6,9,12,15-octa + 0.0001 1-acylglycerol-3P-6,9-octa + 0.0017 1-acylglycerol-3P-7,10,13,16,19-docosa + 0.0001 1-acylglycerol-3P-7,10,13,16-docosa + 0.0286 1-acylglycerol-3P-7-hexade + 0.0001 1-acylglycerol-3P-7-octade + 0.0001 1-acylglycerol-3P-7-tetrade + 0.0001 1-acylglycerol-3P-8,11,14,17-eico + 0.0001 1-acylglycerol-3P-8,11-eico + 0.0001 1-acylglycerol-3P-9,12,15,18,21-tetra + 0.0001 1-acylglycerol-3P-9,12,15,18-tetraco + 0.0001 1-acylglycerol-3P-9-eicose + 0.0001 1-acylglycerol-3P-9-heptade + 0.0001 1-acylglycerol-3P-9-octade + 0.0001 1-acylglycerol-3P-9-tetrade + 0.0024 1-acylglycerol-3P-arach + 0.0208 1-acylglycerol-3P-cis-vac + 0.0013 1-acylglycerol-3P-dihomo-gamma + 0.0001 1-acylglycerol-3P-docosa + 0.0001 1-acylglycerol-3P-eico + 0.0048 1-acylglycerol-3P-gamma-lin + 0.0001 1-acylglycerol-3P-heneico + 0.0001 1-acylglycerol-3P-heptade + 0.0001 1-acylglycerol-3P-hexacosa + 0.0001 1-acylglycerol-3P-hexecose + 0.0001 1-acylglycerol-3P-laur + 0.0741 1-acylglycerol-3P-lin + 0.0037 1-acylglycerol-3P-linolen + 0.0096 1-acylglycerol-3P-myrist + 0.0001 1-acylglycerol-3P-nanode + 0.122 1-acylglycerol-3P-ol + 0.64 1-acylglycerol-3P-palm + 0.0001 1-acylglycerol-3P-palmn + 0.0001 1-acylglycerol-3P-pentade + 0.082 1-acylglycerol-3P-stea + 0.0001 1-acylglycerol-3P-tetraco + 0.0001 1-acylglycerol-3P-trico + 0.0001 1-acylglycerol-3P-tridec → 1-acylglycerol-3P-LD-TG1 pool (liver tissue)  (cytosol)
   Evidence: PMID 16137923

32. MAR00556
   0.0005 1-acylglycerol-3P-10,13,16,19-doco + 0.0005 1-acylglycerol-3P-10,13,16-docosa + 0.0005 1-acylglycerol-3P-10-heptade + 0.0005 1-acylglycerol-3P-11,14,17-eico + 0.0005 1-acylglycerol-3P-11,14-eicosa + 0.0005 1-acylglycerol-3P-11-docose + 0.0005 1-acylglycerol-3P-11-eico + 0.0005 1-acylglycerol-3P-12,15,18,21-tetra + 0.0005 1-acylglycerol-3P-13,16,19-doco + 0.0005 1-acylglycerol-3P-13,16-docosa + 0.0005 1-acylglycerol-3P-13-docose + 0.0005 1-acylglycerol-3P-13-eicose + 0.0005 1-acylglycerol-3P-13-octade + 0.0005 1-acylglycerol-3P-15-tetra + 0.0252 1-acylglycerol-3P-4,7,10,13,16,19-doco + 0.0039 1-acylglycerol-3P-4,7,10,13,16-docosa + 0.0109 1-acylglycerol-3P-5,8,11,14,17-eico + 0.0005 1-acylglycerol-3P-5,8,11-eico + 0.0005 1-acylglycerol-3P-5-tetrade + 0.0005 1-acylglycerol-3P-6,9,12,15,18,21-tetra + 0.0005 1-acylglycerol-3P-6,9,12,15,18-tetraco + 0.0026 1-acylglycerol-3P-6,9,12,15-octa + 0.0005 1-acylglycerol-3P-6,9-octa + 0.0056 1-acylglycerol-3P-7,10,13,16,19-docosa + 0.0011 1-acylglycerol-3P-7,10,13,16-docosa + 0.0105 1-acylglycerol-3P-7-hexade + 0.0005 1-acylglycerol-3P-7-octade + 0.0005 1-acylglycerol-3P-7-tetrade + 0.0178 1-acylglycerol-3P-8,11,14,17-eico + 0.0005 1-acylglycerol-3P-8,11-eico + 0.0005 1-acylglycerol-3P-9,12,15,18,21-tetra + 0.0005 1-acylglycerol-3P-9,12,15,18-tetraco + 0.0005 1-acylglycerol-3P-9-eicose + 0.0005 1-acylglycerol-3P-9-heptade + 0.0005 1-acylglycerol-3P-9-octade + 0.0005 1-acylglycerol-3P-9-tetrade + 0.0709 1-acylglycerol-3P-arach + 0.0271 1-acylglycerol-3P-cis-vac + 0.0228 1-acylglycerol-3P-dihomo-gamma + 0.0005 1-acylglycerol-3P-docosa + 0.0005 1-acylglycerol-3P-eico + 0.0036 1-acylglycerol-3P-gamma-lin + 0.0005 1-acylglycerol-3P-heneico + 0.0005 1-acylglycerol-3P-heptade + 0.0005 1-acylglycerol-3P-hexacosa + 0.0005 1-acylglycerol-3P-hexecose + 0.0005 1-acylglycerol-3P-laur + 0.2479 1-acylglycerol-3P-lin + 0.0047 1-acylglycerol-3P-linolen + 0.0054 1-acylglycerol-3P-myrist + 0.0005 1-acylglycerol-3P-nanode + 0.1143 1-acylglycerol-3P-ol + 0.2781 1-acylglycerol-3P-palm + 0.0005 1-acylglycerol-3P-palmn + 0.0005 1-acylglycerol-3P-pentade + 0.1271 1-acylglycerol-3P-stea + 0.0005 1-acylglycerol-3P-tetraco + 0.0005 1-acylglycerol-3P-trico + 0.0005 1-acylglycerol-3P-tridec → 1-acylglycerol-3P-LD-PC pool (liver tissue)  (cytosol)
   Evidence: PMID 16137924

33. MAR00557
   0.0005 1-acylglycerol-3P-10,13,16,19-doco + 0.0005 1-acylglycerol-3P-10,13,16-docosa + 0.0005 1-acylglycerol-3P-10-heptade + 0.0005 1-acylglycerol-3P-11,14,17-eico + 0.0005 1-acylglycerol-3P-11,14-eicosa + 0.0005 1-acylglycerol-3P-11-docose + 0.0005 1-acylglycerol-3P-11-eico + 0.0005 1-acylglycerol-3P-12,15,18,21-tetra + 0.0005 1-acylglycerol-3P-13,16,19-doco + 0.0005 1-acylglycerol-3P-13,16-docosa + 0.0005 1-acylglycerol-3P-13-docose + 0.0005 1-acylglycerol-3P-13-eicose + 0.0005 1-acylglycerol-3P-13-octade + 0.0005 1-acylglycerol-3P-15-tetra + 0.0459 1-acylglycerol-3P-4,7,10,13,16,19-doco + 0.0052 1-acylglycerol-3P-4,7,10,13,16-docosa + 0.0221 1-acylglycerol-3P-5,8,11,14,17-eico + 0.0005 1-acylglycerol-3P-5,8,11-eico + 0.0005 1-acylglycerol-3P-5-tetrade + 0.0005 1-acylglycerol-3P-6,9,12,15,18,21-tetra + 0.0005 1-acylglycerol-3P-6,9,12,15,18-tetraco + 0.0025 1-acylglycerol-3P-6,9,12,15-octa + 0.0005 1-acylglycerol-3P-6,9-octa + 0.0067 1-acylglycerol-3P-7,10,13,16,19-docosa + 0.0007 1-acylglycerol-3P-7,10,13,16-docosa + 0.0327 1-acylglycerol-3P-7-hexade + 0.0005 1-acylglycerol-3P-7-octade + 0.0005 1-acylglycerol-3P-7-tetrade + 0.0163 1-acylglycerol-3P-8,11,14,17-eico + 0.0005 1-acylglycerol-3P-8,11-eico + 0.0005 1-acylglycerol-3P-9,12,15,18,21-tetra + 0.0005 1-acylglycerol-3P-9,12,15,18-tetraco + 0.0005 1-acylglycerol-3P-9-eicose + 0.0005 1-acylglycerol-3P-9-heptade + 0.0005 1-acylglycerol-3P-9-octade + 0.0005 1-acylglycerol-3P-9-tetrade + 0.2125 1-acylglycerol-3P-arach + 0.0285 1-acylglycerol-3P-cis-vac + 0.0411 1-acylglycerol-3P-dihomo-gamma + 0.0005 1-acylglycerol-3P-docosa + 0.0005 1-acylglycerol-3P-eico + 0.0011 1-acylglycerol-3P-gamma-lin + 0.0005 1-acylglycerol-3P-heneico + 0.0005 1-acylglycerol-3P-heptade + 0.0005 1-acylglycerol-3P-hexacosa + 0.0005 1-acylglycerol-3P-hexecose + 0.0005 1-acylglycerol-3P-laur + 0.1312 1-acylglycerol-3P-lin + 0.0166 1-acylglycerol-3P-linolen + 0.0319 1-acylglycerol-3P-myrist + 0.0005 1-acylglycerol-3P-nanode + 0.0619 1-acylglycerol-3P-ol + 0.1243 1-acylglycerol-3P-palm + 0.0005 1-acylglycerol-3P-palmn + 0.0005 1-acylglycerol-3P-pentade + 0.1983 1-acylglycerol-3P-stea + 0.0005 1-acylglycerol-3P-tetraco + 0.0005 1-acylglycerol-3P-trico + 0.0005 1-acylglycerol-3P-tridec → 1-acylglycerol-3P-LD-PE pool (liver tissue)  (cytosol)
   Evidence: PMID 16137925

Subsystem: Pool reactions